# Cardiolipin Biosynthesis CL(14:0/18:1(9Z)/18:1(11Z)/20:3(5Z,8Z,11Z)) (SMP0083085, PW084103)

Organism: Caenorhabditis elegans
Category: Metabolic

## Description
Cardiolipin (CL) is an important component of the inner mitochondrial membrane where it constitutes about 20% of the total lipid composition. It is essential for the optimal function of numerous enzymes that are involved in mitochondrial energy metabolism (Wikipedia). Cardiolipin biosynthesis occurs mainly in the mitochondria, but there also exists an alternative synthesis route for CDP-diacylglycerol that takes place in the endoplasmic reticulum. This second route may supplement this pathway. All membrane-localized enzymes are coloured dark green in the image. First, dihydroxyacetone phosphate (or glycerone phosphate) from glycolysis is used by the cytosolic enzyme glycerol-3-phosphate dehydrogenase [NAD(+)] to synthesize sn-glycerol 3-phosphate. Second, the mitochondrial outer membrane enzyme glycerol-3-phosphate acyltransferase esterifies an acyl-group to the sn-1 position of sn-glycerol 3-phosphate to form 1-acyl-sn-glycerol 3-phosphate (lysophosphatidic acid or LPA). Third, the enzyme 1-acyl-sn-glycerol-3-phosphate acyltransferase converts LPA into phosphatidic acid (PA or 1,2-diacyl-sn-glycerol 3-phosphate) by esterifying an acyl-group to the sn-2 position of the glycerol backbone. PA is then transferred to the inner mitochondrial membrane to continue cardiolipin synthesis. Fourth, magnesium-dependent phosphatidate cytidylyltransferase catalyzes the conversion of PA into CDP-diacylglycerol. Fifth, CDP-diacylglycerol--glycerol-3-phosphate 3-phosphatidyltransferase synthesizes phosphatidylglycerophosphate (PGP). Sixth, phosphatidylglycerophosphatase and protein-tyrosine phosphatase dephosphorylates PGP to form phosphatidylglycerol (PG). Last, cardiolipin synthase catalyzes the synthesis of cardiolipin by transferring a phosphatidyl group from a second CDP-diacylglycerol to PG.

## Reactions
1. NADH + Dihydroxyacetone phosphate + Hydrogen Ion => NAD + Glycerol 3-phosphate; catalyst: Glycerol-3-phosphate dehydrogenase [NAD(+)], cytoplasmic (gpdh-2)
2. Tetradecanoyl-CoA + Glycerol 3-phosphate => Coenzyme A + LPA(14:0/0:0); catalyst: Probable glycerol-3-phosphate acyltransferase, mitochondrial (acl-6)
3. Oleoyl-CoA + LPA(14:0/0:0) => Coenzyme A + PA(14:0/18:1(9Z)); catalyst: Putative 1-acyl-sn-glycerol-3-phosphate acyltransferase acl-1 (acl-1)
4. Transport: PA(14:0/18:1(9Z)) [Mitochondrial Outer Membrane] => PA(14:0/18:1(9Z)) [Mitochondrial Inner Membrane]
5. Cytidine triphosphate + PA(14:0/18:1(9Z)) => CDP-DG(14:0/18:1(9Z)) + Pyrophosphate; catalyst: Phosphatidate cytidylyltransferase (cdgs-1); EC 2.7.7.41
6. CDP-DG(14:0/18:1(9Z)) + Glycerol 3-phosphate => Cytidine monophosphate + PGP(14:0/18:1(9Z)); catalyst: CDP-diacylglycerol--glycerol-3-phosphate 3-phosphatidyltransferase (pgs-1); EC 2.7.8.5
7. Water + PGP(14:0/18:1(9Z)) => PG(14:0/18:1(9Z)) + Phosphate; catalyst: Uncharacterized protein (F13D11.3)
8. PG(14:0/18:1(9Z)) + CDP-DG(18:1(11Z)/20:3(5Z,8Z,11Z)) => Cytidine monophosphate + CL(14:0/18:1(9Z)/18:1(11Z)/20:3(5Z,8Z,11Z)); catalyst: Probable cardiolipin synthase (CMP-forming) (crls-1)

## Linked pathways
Glycolysis via Dihydroxyacetone phosphate

## Proteins
Probable glycerol-3-phosphate dehydrogenase 2 (gpdh-2, P34517); Probable cardiolipin synthase (CMP-forming) (crls-1, O01916); Uncharacterized protein (F13D11.3, Q19388); CDP-diacylglycerol--glycerol-3-phosphate 3-phosphatidyltransferase (pgs-1, Q9BL79); Phosphatidate cytidylyltransferase (cdgs-1, P53439); Putative 1-acyl-sn-glycerol-3-phosphate acyltransferase acl-1 (acl-1, Q93841); Probable glycerol-3-phosphate acyltransferase, mitochondrial (acl-6, Q22949)

## Metabolites
CDP-DG(14:0/18:1(9Z)); CDP-DG(18:1(11Z)/20:3(5Z,8Z,11Z)); CL(14:0/18:1(9Z)/18:1(11Z)/20:3(5Z,8Z,11Z)); Coenzyme A; Cytidine monophosphate; Cytidine triphosphate; Dihydroxyacetone phosphate; Glycerol 3-phosphate; Hydrogen Ion; LPA(14:0/0:0); NAD; NADH; Oleoyl-CoA; PA(14:0/18:1(9Z)); PG(14:0/18:1(9Z)); PGP(14:0/18:1(9Z)); Phosphate; Pyrophosphate; Tetradecanoyl-CoA; Water